Threonine and Lysine Metabolism in Mycoplasma hyosynoviae NPL7
Subsystem of EMBL GEMs Mycoplasma hyosynoviae NPL7, a genome-scale metabolic model of Mycoplasma hyosynoviae NPL7. It holds 4 reactions and 1 gene.
The model file names no subsystems; reactions are grouped by the subsystem or pathway that their identifiers have in BiGG, VMH, KEGG or MetaCyc, so a group may be only a fragment of its pathway.

1. L-allo-threonine dehydrogenase (ATHRDHr), EC 1.1.1.381
   L-Allo-threonine + NADP+ <-> L-2-Amino-3-oxobutanoate + H+ + NADPH  (cytosol)

2. Succinyl-diaminopimelate desuccinylase (SDPDS), EC 3.5.1.18
   H2O + N-Succinyl-LL-2,6-diaminoheptanedioate -> LL-2,6-Diaminoheptanedioate + Succinate  (cytosol)
   Genes: WP_051599346.1

3. Succinyldiaminopimelate transaminase (SDPTA), EC 2.6.1.17
   2-Oxoglutarate + N-Succinyl-LL-2,6-diaminoheptanedioate <-> L-Glutamate + N-Succinyl-2-L-amino-6-oxoheptanedioate  (cytosol)

4. Tetrahydrodipicolinate succinylase (THDPS), EC 2.3.1.117
   H2O + Succinyl-CoA + 2,3,4,5-Tetrahydrodipicolinate -> CoA + N-Succinyl-2-L-amino-6-oxoheptanedioate  (cytosol)